Genome-scale model of Yarrowia lipolytica W29 (yhong075-sketch/iyali26_gem): Transport, mitochondrion
Organism: Yarrowia lipolytica
116 reactions and 27 genes.

- ATP [mitochondria] + ADP [cytoplasm] <-> ATP [cytoplasm] + ADP [mitochondria]. ADP/ATP transporter, encoded by YALI1_A10708g [YALI1A10708g] or YALI1_D10535g [YALI1D10535g] or YALI1_F26167g [YALI1F26167g].
- O-acetylcarnitine [cytoplasm] + (R)-carnitine [mitochondria] -> (R)-carnitine [cytoplasm] + O-acetylcarnitine [mitochondria]. carnithine-acetylcarnithine carrier, encoded by YALI1_C03415g [YALI1C03415g].
- CoA [cytoplasm] -> CoA [mitochondria]. coenzyme A transport, encoded by YALI1_F20788g [YALI1F20788g].
- FADH2 [mitochondria] -> FADH2 [cytoplasm]. fadH2 transport, encoded by COBRAProtein766 [YALI1A16988g].
- iron_Fe [cytoplasm] -> iron_Fe [mitochondria]. iron (II) transport, no gene assigned.
- isopentenyl diphosphate [cytoplasm] <-> isopentenyl diphosphate [mitochondria]. isopentenyl diphosphate transport, no gene assigned.
- (S)-lactate [cytoplasm] <-> (S)-lactate [mitochondria]. L-lactate transport, encoded by YALI1_C21946g [YALI1C21946g] or YALI1_C29538g [YALI1C29538g] or YALI1_D25400g [YALI1D25400g] or YALI1_D32568g [YALI1D32568g] or YALI1_B25506g [YALI1B25506g] or COBRAProtein759 [YALI1E39128g].
- NAD [cytoplasm] -> NAD [mitochondria]. NAD transport, encoded by YALI1_E19682g [YALI1E19682g] or YALI1_E19682g [YALI1E19682g].
- NAD [cytoplasm] + dAMP [mitochondria] -> NAD [mitochondria] + dAMP [cytoplasm]. NAD transport, encoded by YALI1_E19682g [YALI1E19682g].
- AMP [mitochondria] + NAD [cytoplasm] -> NAD [mitochondria] + AMP [cytoplasm]. NAD transport, encoded by YALI1_E19682g [YALI1E19682g].
- NAD [cytoplasm] + dGMP [mitochondria] -> NAD [mitochondria] + dGMP [cytoplasm]. NAD transport, encoded by YALI1_E19682g [YALI1E19682g].
- pentaprenyl diphosphate [cytoplasm] <-> pentaprenyl diphosphate [mitochondria]. pentaprenyl diphosphate transport, no gene assigned.
- S-adenosyl-L-methionine [cytoplasm] <-> S-adenosyl-L-methionine [mitochondria] + H+_p+1 [cytoplasm]. S-adenosyl-L-methionine transport, encoded by YALI1_C26544g [YALI1C26544g].
- H+_p+1 [cytoplasm] + L-aspartate [cytoplasm] <-> H+_p+1 [mitochondria] + L-aspartate [mitochondria]. aspartate transport, encoded by YALI1_D34529g [YALI1D34529g].
- L-glutamate [cytoplasm] + L-aspartate [mitochondria] -> L-glutamate [mitochondria] + L-aspartate [cytoplasm]. aspartate-glutamate transporter, encoded by YALI1_D34529g [YALI1D34529g].
- H+_p+1 [cytoplasm] + CTP [cytoplasm] + CMP [mitochondria] -> H+_p+1 [mitochondria] + CMP [cytoplasm] + CTP [mitochondria]. CTP transport, encoded by YALI1_F08225g [YALI1F08225g].
- 2 H+_p+1 [cytoplasm] + CTP [cytoplasm] + CMP [mitochondria] -> 2 H+_p+1 [mitochondria] + CMP [cytoplasm] + CTP [mitochondria]. CTP/CMP antiport, encoded by YALI1_F08225g [YALI1F08225g].
- (R)-lactate [cytoplasm] + H+_p+1 [cytoplasm] -> (R)-lactate [mitochondria] + H+_p+1 [mitochondria]. D-lactate transport, no gene assigned.
- (R)-lactate [cytoplasm] + pyruvate [mitochondria] <-> pyruvate [cytoplasm] + (R)-lactate [mitochondria]. D-lactate/pyruvate antiport, no gene assigned.
- pyruvate [cytoplasm] + H+_p+1 [cytoplasm] -> pyruvate [mitochondria] + H+_p+1 [mitochondria]. pyruvate transport, no gene assigned.
- H+_p+1 [cytoplasm] + GDP [mitochondria] + GTP [cytoplasm] -> H+_p+1 [mitochondria] + GTP [mitochondria] + GDP [cytoplasm]. GTP/GDP translocase (EC 2.7.4.-), encoded by YALI1_C20198g [YALI1C20198g].
- H+_p+1 [cytoplasm] + L-glutamate [cytoplasm] -> H+_p+1 [mitochondria] + L-glutamate [mitochondria]. L-glutamate transport, encoded by YALI1_D34529g [YALI1D34529g].
- H+_p+1 [cytoplasm] + ornithine [mitochondria] -> H+_p+1 [mitochondria] + ornithine [cytoplasm]. ornithine transport, encoded by YALI1_D08734g [YALI1D08734g].
- H+_p+1 [cytoplasm] + oxaloacetate [cytoplasm] -> H+_p+1 [mitochondria] + oxaloacetate [mitochondria]. oxaloacetate transport (EC 5.3.2.2), encoded by COBRAProtein818 [YALI1E04823g].
- H+_p+1 [cytoplasm] + phosphate [cytoplasm] -> H+_p+1 [mitochondria] + phosphate [mitochondria]. phosphate transport (EC 1.14.13.169), encoded by YALI1_C07423g [YALI1C07423g] or YALI1_F19090g [YALI1F19090g].
- H+_p+1 [cytoplasm] + UTP [cytoplasm] + FMN [mitochondria] + UMP [mitochondria] -> H+_p+1 [mitochondria] + UMP [cytoplasm] + FMN [cytoplasm] + UTP [mitochondria]. UTP transport, encoded by YALI1_F08225g [YALI1F08225g].
- 2 H+_p+1 [cytoplasm] + UTP [cytoplasm] + UMP [mitochondria] -> 2 H+_p+1 [mitochondria] + UMP [cytoplasm] + UTP [mitochondria]. UTP/UMP antiport, encoded by YALI1_F08225g [YALI1F08225g].
- 4-aminobutanal [cytoplasm] + H+_p+1 [cytoplasm] <-> 4-aminobutanal [mitochondria]. 4-aminobutanal transport, no gene assigned.
- H+_p+1 [cytoplasm] + L-arginine [cytoplasm] -> H+_p+1 [mitochondria] + L-arginine [mitochondria]. arginine transport, no gene assigned.
- H+_p+1 [cytoplasm] -> H+_p+1 [mitochondria]. proton leak, no gene assigned.
- 2-methylpropanoyl-CoA [mitochondria] <-> 2-Methylpropanoyl-CoA [cytoplasm] + 4 H+_p+1 [cytoplasm]. 2-Methylpropanoyl-CoA transport, no gene assigned.
- Decanoyl-CoA [cytoplasm] + 4 H+_p+1 [cytoplasm] <-> decanoyl-CoA [mitochondrial membrane]. Decanoyl-CoA transport, no gene assigned.
- Decanoyl CoA n [cytoplasm] <-> decanoyl-CoA [mitochondrial membrane]. Decanoyl_CoA__n_C100CoA Transport, no gene assigned.
- phosphate [mitochondria] + succinate [cytoplasm] -> phosphate [cytoplasm] + succinate [mitochondria]. succinate transport, encoded by YALI1_B04831g [YALI1B04831g].
- fumarate [mitochondria] + succinate [cytoplasm] -> fumarate [cytoplasm] + succinate [mitochondria]. succinate-fumarate transport, encoded by YALI1_E41148g [YALI1E41148g].
- TDP [cytoplasm] -> TDP [mitochondria]. thiamine diphosphate transport, encoded by COBRAProtein868 [YALI1F26924g].
- 7-phospho-2-dehydro-3-deoxy-D-arabino-heptonic acid [cytoplasm] <-> 7-phospho-2-dehydro-3-deoxy-D-arabino-heptonic acid [mitochondria]. 2-dehydro-3-deoxy-D-arabino-heptonate7-phohsphate transport, no gene assigned.
- 2-dehydropantoate [cytoplasm] <-> 2-dehydropantoate [mitochondria]. 2-dehydropantoate transport, no gene assigned.
- 2-isopropylmalate [cytoplasm] <-> 2-isopropylmalate [mitochondria]. 2-isopropylmalate transport, no gene assigned.
- 2-oxobutanoate [cytoplasm] <-> 2-oxobutanoate [mitochondria]. 2-oxobutanoate transporter, no gene assigned.
- (2S)-2-isopropyl-3-oxosuccinate [cytoplasm] <-> (2S)-2-isopropyl-3-oxosuccinate [mitochondria]. 3-carboxy-4-methyl-2-oxopentanoate transport, no gene assigned.
- (S)-3-methyl-2-oxopentanoate [cytoplasm] <-> (S)-3-methyl-2-oxopentanoate [mitochondria]. 3-methyl-2-oxopentanoate transport, no gene assigned.
- 4-aminobenzoate [cytoplasm] <-> 4-aminobenzoate [mitochondria]. 4-aminobenzoate transport, no gene assigned.
- gamma-aminobutyrate [cytoplasm] <-> gamma-aminobutyrate [mitochondria]. 4-aminobutyrate transport, no gene assigned.
- 4-hydroxy-2-oxoglutarate [cytoplasm] <-> 4-hydroxy-2-oxoglutarate [mitochondria]. 4-hydroxy-2-oxoglutarate transport, no gene assigned.
- 4-hydroxybenzoate [cytoplasm] <-> 4-hydroxybenzoate [mitochondria]. 4-hydroxybenzoate transport, no gene assigned.
- 5-aminolevulinate [cytoplasm] <-> 5-aminolevulinate [mitochondria]. 5-aminolevulinate transport, no gene assigned.
- acetaldehyde [mitochondria] <-> acetaldehyde [cytoplasm]. acetaldehyde transport, no gene assigned.
- adenine [cytoplasm] <-> adenine [mitochondria]. adenine transport, no gene assigned.
- adenosine 3',5'-bismonophosphate [cytoplasm] <-> adenosine 3',5'-bismonophosphate [mitochondria]. adenosine 3',5'-bisphosphate transport, no gene assigned.
- L-asparagine [cytoplasm] -> L-asparagine [mitochondria]. asparagine transport, no gene assigned.
- CO2 [cytoplasm] <-> CO2 [mitochondria]. CO2 transport, no gene assigned.
- D-erythrose 4-phosphate [cytoplasm] <-> D-erythrose 4-phosphate [mitochondria]. D-erythrose 4-phosphate transport, no gene assigned.
- 7,8-dihydroneopterin [cytoplasm] <-> 7,8-dihydroneopterin [mitochondria]. dhnpt transport, no gene assigned.
- dihydrofolic acid [cytoplasm] <-> dihydrofolic acid [mitochondria]. dihydrofolate transport, no gene assigned.
- 7,8-dihydropteroate [cytoplasm] <-> 7,8-dihydropteroate [mitochondria]. dihydropteroate transport, no gene assigned.
- dihydroxyacetone phosphate [mitochondria] <-> dihydroxyacetone phosphate [cytoplasm]. dihydroxyacetone phosphate transport, no gene assigned.
- ethanol [cytoplasm] <-> ethanol [mitochondria]. ethanol transport, mitochondrial, no gene assigned.
- farnesyl diphosphate [cytoplasm] <-> farnesyl diphosphate [mitochondria]. farnesyl diphosphate transport, no gene assigned.
- formate [mitochondria] -> formate [cytoplasm]. formate transport, no gene assigned.
- glycerol 3-phosphate [cytoplasm] <-> glycerol 3-phosphate [mitochondria]. glycerol-3-phosphate shuttle, no gene assigned.
- L-glycine [cytoplasm] -> L-glycine [mitochondria]. glycine transport, no gene assigned.
- glycolaldehyde [cytoplasm] <-> glycolaldehyde [mitochondria]. glycoaldehyde transport, no gene assigned.
- guanine [cytoplasm] <-> guanine [mitochondria]. guanine transport, no gene assigned.
- guanosine [cytoplasm] -> guanosine [mitochondria]. guanosine transport, no gene assigned.
- L-histidine [cytoplasm] -> L-histidine [mitochondria]. L-histidine transport, mitochondrial, no gene assigned.
- 3-hydroxy-3-methylglutaryl-CoA [cytoplasm] <-> 3-hydroxy-3-methylglutaryl-CoA [mitochondria]. hydroxymethylglutaryl-CoA transport, no gene assigned.
- indole-3-acetate [cytoplasm] <-> indole-3-acetate [mitochondria]. indole-3-acetate transport, no gene assigned.
- isoamylol [cytoplasm] <-> isoamylol [mitochondria]. isoamyl alcohol transport, no gene assigned.
- L-alanine [mitochondria] -> L-alanine [cytoplasm]. L-alanine transport, no gene assigned.
- (R)-carnitine [mitochondria] -> (R)-carnitine [cytoplasm]. L-carnitine transport, no gene assigned.
- erythro-4-hydroxy-L-glutamic acid [cytoplasm] <-> erythro-4-hydroxy-L-glutamic acid [mitochondria]. L-erythro-4-hydroxyglutamate transport, no gene assigned.
- L-isoleucine [mitochondria] -> L-isoleucine [cytoplasm]. L-isoleucine transport, no gene assigned.
- L-proline [cytoplasm] <-> L-proline [mitochondria]. L-proline transport, no gene assigned.
- L-lysine [cytoplasm] -> L-lysine [mitochondria]. lysine transport, no gene assigned.
- L-methionine [mitochondria] -> L-methionine [cytoplasm]. methionine transport, no gene assigned.
- ammonium [cytoplasm] <-> ammonium [mitochondria]. NH3 transport, no gene assigned.
- O-acetylcarnitine [cytoplasm] -> O-acetylcarnitine [mitochondria]. O-acetylcarnintine transport into mitochondria, no gene assigned.
- oxygen [cytoplasm] <-> oxygen [mitochondria]. O2 transport, no gene assigned.
- pantetheine 4'-phosphate [cytoplasm] <-> pantetheine 4'-phosphate [mitochondria]. panthetheine 4'-phosphate transport, no gene assigned.
- L-phenylalanine [cytoplasm] -> L-phenylalanine [mitochondria]. phenylalanine transport, no gene assigned.
- protoporphyrinogen [cytoplasm] <-> protoporphyrinogen [mitochondria]. protoporphyrinogen IX transport, no gene assigned.
- PRPP [cytoplasm] <-> PRPP [mitochondria]. PRPP transport, no gene assigned.
- diphosphate [cytoplasm] <-> diphosphate [mitochondria]. pyrophosphate transport, no gene assigned.
- quinolinate [cytoplasm] <-> quinolinate [mitochondria]. quinolinate transport, no gene assigned.
- riboflavin [cytoplasm] -> riboflavin [mitochondria]. riboflavin transport, no gene assigned.
- S-adenosyl-L-homocysteine [cytoplasm] <-> S-adenosyl-L-homocysteine [mitochondria]. S-adenosyl-L-homocysteine transport, no gene assigned.
- L-serine [cytoplasm] -> L-serine [mitochondria]. serine transport, no gene assigned.
- L-threonine [cytoplasm] -> L-threonine [mitochondria]. threonine transport, no gene assigned.
- L-tryptophan [cytoplasm] -> L-tryptophan [mitochondria]. tryptophan transport, no gene assigned.
- L-tyrosine [cytoplasm] -> L-tyrosine [mitochondria]. tyrosine transport, no gene assigned.
- L-valine [cytoplasm] <-> L-valine [mitochondria]. valine transport, no gene assigned.
- H2O [cytoplasm] <-> H2O [mitochondria]. water diffusion, no gene assigned.
- heme a [mitochondria] <-> heme a [cytoplasm]. heme a transport, no gene assigned.
- acetoacetate [cytoplasm] <-> acetoacetate [mitochondria]. Acetoacetate transport, no gene assigned.
- propionyl-CoA [cytoplasm] <-> propionyl-CoA [mitochondria]. Propanoate:CoA transport, no gene assigned.
- propionyl-CoA [mitochondria] <-> Propanoyl-CoA [cytoplasm]. Propanoyl-CoA transport, no gene assigned.
- Octanoyl_ACP [cytoplasm] <-> octanoyl-ACP [mitochondria]. fatty acyl ACP mitochondrial transport, no gene assigned.
- Decanoyl_ACP [cytoplasm] <-> Decanoyl_ACP [mitochondria]. fatty acyl ACP mitochondrial transport, no gene assigned.
- Dodecanoyl_ACP [cytoplasm] <-> Dodecanoyl_ACP [mitochondria]. fatty acyl ACP mitochondrial transport, no gene assigned.
- Myristoyl_ACP [cytoplasm] <-> Myristoyl_ACP [mitochondria]. fatty acyl ACP mitochondrial transport, no gene assigned.
- cis tetradec 7 enoyl acyl carrier protein n C141 [cytoplasm] <-> cis tetradec 7 enoyl acyl carrier protein n C141 [mitochondria]. fatty acyl ACP mitochondrial transport, no gene assigned.
- Palmitoyl_ACP [cytoplasm] <-> Palmitoyl_ACP [mitochondria]. fatty acyl ACP mitochondrial transport, no gene assigned.
- cis hexadec 9 enoyl acyl carrier protein n C161 [cytoplasm] <-> cis hexadec 9 enoyl acyl carrier protein n C161 [mitochondria]. fatty acyl ACP mitochondrial transport, no gene assigned.
- Octadecanoyl_ACP [cytoplasm] <-> Octadecanoyl_ACP [mitochondria]. fatty acyl ACP mitochondrial transport, no gene assigned.
- cis octadec 11 enoyl acyl carrier protein [cytoplasm] <-> cis octadec 11 enoyl acyl carrier protein [mitochondria]. fatty acyl ACP mitochondrial transport, no gene assigned.
- Octadecynoyl_ACP [cytoplasm] <-> Octadecynoyl_ACP [mitochondria]. fatty acyl ACP mitochondrial transport, no gene assigned.
- Octanoyl CoA n [cytoplasm] <-> octanoyl-CoA [mitochondrial membrane]. Octanoyl_CoA__n_C80CoA Transport, no gene assigned.
- L-leucine [cytoplasm] <-> L-leucine [mitochondria]. Leucine transport, no gene assigned.
- (S)-malate [cytoplasm] + 2-oxoadipic acid [mitochondria] <-> 2-oxoadipic acid [cytoplasm] + (S)-malate [mitochondria]. 2-oxoadipate and 2-oxoglutarate transport, encoded by YALI1_D03221g [YALI1D03221g].
- citrate [cytoplasm] + (S)-malate [mitochondria] <-> citrate [mitochondria] + (S)-malate [cytoplasm]. citrate transport, encoded by YALI1_F33754g [YALI1F33754g].
- 2-oxoglutarate [cytoplasm] + citrate [mitochondria] <-> 2-oxoglutarate [mitochondria] + citrate [cytoplasm]. AKG transporter, mitochonrial, encoded by YALI1_B14382g [YALI1B14382g].
- 2-oxoglutarate [mitochondria] + (S)-malate [cytoplasm] -> 2-oxoglutarate [cytoplasm] + (S)-malate [mitochondria]. oxoglutarate/malate exchange, encoded by YALI1_D03221g [YALI1D03221g].
- phosphoenolpyruvate [mitochondria] + citrate [cytoplasm] <-> phosphoenolpyruvate [cytoplasm] + citrate [mitochondria]. citrate transport, encoded by YALI1_F33754g [YALI1F33754g].
- isocitrate [mitochondria] + citrate [cytoplasm] <-> citrate [mitochondria] + isocitrate [cytoplasm]. citrate transport, encoded by YALI1_F33754g [YALI1F33754g].
- phosphate [mitochondria] + (S)-malate [cytoplasm] -> phosphate [cytoplasm] + (S)-malate [mitochondria]. malate transport, encoded by YALI1_B04831g [YALI1B04831g].